Sulfur cycle - Paenibacillus sp. 32O-W
KEGG pathway pow01320
Organism: Paenibacillus sp. 32O-W (Prokaryotes > Bacteria > Bacilli > Paenibacillus)
Genes are placed on KEGG's reference pathway by orthology. The organism may not use every step.
Class: Pathway map

## Assimilatory sulfate reduction, sulfate => H2S (module M00176, complete in this genome)
1. Sulfate => Adenylyl sulfate. ATP + Sulfate <=> Diphosphate + Adenylyl sulfate (R00529, EC 2.7.7.4). Catalysed by sulfate adenylyltransferase: IJ21_07790.
2. Adenylyl sulfate => 3'-Phosphoadenylyl sulfate. ATP + Adenylyl sulfate <=> ADP + 3'-Phosphoadenylyl sulfate (R00509, EC 2.7.1.25). Catalysed by adenylylsulfate kinase: IJ21_29470, IJ21_43320.
3. 3'-Phosphoadenylyl sulfate => Sulfite. Thioredoxin + 3'-Phosphoadenylyl sulfate <=> Thioredoxin disulfide + Sulfite + Adenosine 3',5'-bisphosphate (R02021, EC 1.8.4.8). Catalysed by phosphoadenosine phosphosulfate reductase: IJ21_07780.
4. Sulfite => Hydrogen sulfide. Hydrogen sulfide + 6 Oxidized ferredoxin + 3 H2O <=> Sulfite + 6 Reduced ferredoxin + 6 H+ (R00859, EC 1.8.7.1). Catalysed by sulfite reductase (ferredoxin): IJ21_31650.

## Further reactions
- Thiosulfate => Sulfate. Thiosulfate + 5 H2O + 8 Ferricytochrome c <=> 2 Sulfate + 8 Ferrocytochrome c + 10 H+ (R10151). Catalysed by S-sulfosulfanyl-L-cysteine sulfohydrolase: IJ21_35100.
- Hydrogen sulfide => L-Cysteine. O-Acetyl-L-serine + Hydrogen sulfide <=> L-Cysteine + Acetate (R00897, EC 2.5.1.47). Catalysed by cysteine synthase: IJ21_02840, IJ21_39600.

## Modules complete in this genome
- Cysteine biosynthesis, serine => cysteine (M00021)
- Assimilatory sulfate reduction, sulfate => H2S (M00176)
